One subsystem of Lahtvee2016 - Automatically generated model for S. cerevisiae - temp33_1 (BioModels MODEL1511100022), a genome-scale metabolic model of Saccharomyces cerevisiae: 3 reactions.

reaction | equation | compartment | EC | gene rule | PMID
(DL)-glycerol-3-phosphatase 2 | thiamin monophosphate + H2O -> thiamin + phosphate | cytosol | 3.1.3.- | - | -
Thiamine pyrophosphokinase | ATP + thiamin -> AMP + thiamin diphosphate | cytosol | 2.7.6.2 | - | -
Thiamin phosphate kinase | ATP + thiamin monophosphate <-> ADP + thiamin diphosphate | cytosol | 2.7.4.16 | - | -

Subsystem: Thiamine (vitamin B1) metabolism